AGORA2 Salmonella enterica subsp enterica serovar Muenchen str 2009K 0951: Phenylpropanoid biosynthesis
Organism: Salmonella enterica subsp enterica serovar Muenchen str 2009K 0951
4 reactions and 2 genes.

1. Coniferyl aldehyde:NADP oxidoreductase
   Coniferaldehyde + H2O + NADP+ <=> Ferulate + 2 H+ + NADPH  (cytosol)
   Genes: L097_RS10425 or WP_000173208.1

2. Coniferyl aldehyde:NAD oxidoreductase
   Coniferaldehyde + H2O + NAD+ <=> Ferulate + 2 H+ + NADH  (cytosol)
   Genes: WP_000173208.1 or L097_RS10425

3. sinapoyl aldehyde:NADP oxidoreductase
   H2O + NADP+ + Sinapaldehyde <=> 2 H+ + NADPH + Sinapate  (cytosol)
   Genes: WP_000173208.1 or L097_RS10425

4. sinapoyl aldehyde:NAD oxidoreductase
   H2O + NAD+ + Sinapaldehyde <=> 2 H+ + NADH + Sinapate  (cytosol)
   Genes: L097_RS10425 or WP_000173208.1

Genes: L097_RS10425, WP_000173208.1